Mycobacterium_fortuitum_subsp_fortuitum_DSM_46621 (opencobra/cobratoolbox): Pyruvate metabolism
Organism: Mycolicibacterium fortuitum
16 reactions and 52 genes.

1. aldehyde dehydrogenase (aminoacetaldehyde, nad[c])
   H2O + NAD+ + Aminoacetaldehyde <=> NADH + 2 H+ + Glycine  (cytosol)
   Genes: g.25575.CDS.3968 or g.25575.CDS.472 or g.25575.CDS.5244 or g.25575.CDS.2874 or g.25575.CDS.483 or g.25575.CDS.5464 or g.25575.CDS.471 or g.25575.CDS.1653 or g.25575.CDS.481 or g.25575.CDS.3027 or g.25575.CDS.1200 or g.25575.CDS.764 or g.25575.CDS.4234 or g.25575.CDS.5177 or g.25575.CDS.5724 or g.25575.CDS.1581 or g.25575.CDS.1102 or g.25575.CDS.3122 or g.25575.CDS.338

2. 2-Oxogluterate synthase
   NADH + CO2 + Succinyl-CoA => NAD+ + CoA + 2-Oxoglutarate  (cytosol)
   Genes: 1214102.3.peg.3972

3. alcohol dehydrogenase (glycerol), EC 1.1.1.21, 1.1.1.72
   NADH + H+ + D-Glyceraldehyde <=> NAD+ + Glycerol  (cytosol)
   Genes: g.25575.CDS.280 or g.25575.CDS.3131 or g.25575.CDS.508 or g.25575.CDS.327 or g.25575.CDS.4726 or g.25575.CDS.5843 or g.25575.CDS.74 or g.25575.CDS.938 or g.25575.CDS.5038 or g.25575.CDS.5985 or g.25575.CDS.194 or g.25575.CDS.372 or g.25575.CDS.1018 or g.25575.CDS.1302 or g.25575.CDS.2960 or g.25575.CDS.2424 or g.25575.CDS.5086 or g.25575.CDS.1100

4. lactaldehyde dehydrogenase, EC 1.2.1.22
   H2O + NAD+ + (S)-lactaldehyde => NADH + 2 H+ + (S)-lactate  (cytosol)
   Genes: g.25575.CDS.3662

5. S lactate acetaldehyde lyase formate forming, irreversible
   (S)-lactate => acetaldehyde + Formate  (cytosol)
   Genes: g.25575.CDS.4375

6. acetaldehyde dehydrogenase (acetylating), EC 1.2.1.10
   NAD+ + CoA + acetaldehyde <=> NADH + H+ + Acetyl-CoA  (cytosol)
   Genes: g.25575.CDS.5086

7. Acetyl-CoA:carbon-dioxide ligase (ADP-forming)
   Acetyl-CoA + Carboxybiotin-carboxyl-carrier protein => Malonyl-CoA + Holocarboxylase (biotin covalent bound to Lys residue of apoC)  (cytosol)
   Genes: g.25575.CDS.5524 and g.25575.CDS.5524

8. phosphotransacetylase, EC 2.3.1.8
   Acetyl-CoA + phosphate <=> CoA + Acetyl phosphate  (cytosol)
   Genes: g.25575.CDS.5085

9. acetate kinase, EC 2.7.2.1, 2.7.2.15
   ATP + acetate <=> ADP + Acetyl phosphate  (cytosol)
   Genes: g.25575.CDS.5483

10. malic enzyme (NADP), EC 1.1.1.40
   NADP+ + (S)-malate(2-) => CO2 + NADPH + pyruvate  (cytosol)
   Genes: g.25575.CDS.5517

11. pyruvate oxidase
   H2O + pyruvate + Ubiquinone-8 => CO2 + acetate + Ubiquinol-8  (cytosol)
   Genes: g.25575.CDS.217

12. pyruvate decarboxylase, EC 4.1.1.1
   H+ + pyruvate => CO2 + acetaldehyde  (cytosol)
   Genes: g.25575.CDS.4742 or g.25575.CDS.4742

13. pyruvate oxidase
   O2 + H+ + phosphate + pyruvate => CO2 + Hydrogen peroxide + Acetyl phosphate  (cytosol)
   Genes: g.25575.CDS.794

14. phosphoenolpyruvate carboxylase, EC 4.1.1.31
   H2O + CO2 + Phosphoenolpyruvate => H+ + phosphate + Oxaloacetate  (cytosol)
   Genes: g.25575.CDS.1205 or g.25575.CDS.1220

15. hydroxyacylglutathione hydrolase, EC 3.1.2.6
   H2O + (R)-S-lactoylglutathionate(1-) => H+ + Reduced glutathione + (R)-lactate  (cytosol)
   Genes: g.25575.CDS.1127

16. lactoylglutathione lyase, EC 4.4.1.5
   methylglyoxal + Reduced glutathione => (R)-S-lactoylglutathionate(1-)  (cytosol)
   Genes: g.25575.CDS.2519 or g.25575.CDS.2817

Genes: g.25575.CDS.3968, g.25575.CDS.472, g.25575.CDS.5244, g.25575.CDS.2874, g.25575.CDS.483, g.25575.CDS.5464, g.25575.CDS.471, g.25575.CDS.1653, g.25575.CDS.481, g.25575.CDS.3027, g.25575.CDS.1200, g.25575.CDS.764, g.25575.CDS.4234, g.25575.CDS.5177, g.25575.CDS.5724, g.25575.CDS.1581, g.25575.CDS.1102, g.25575.CDS.3122, g.25575.CDS.338, g.25575.CDS.5086, g.25575.CDS.5524, g.25575.CDS.5483, 1214102.3.peg.3972, g.25575.CDS.280, g.25575.CDS.3131, g.25575.CDS.508, g.25575.CDS.327, g.25575.CDS.4726, g.25575.CDS.5843, g.25575.CDS.74, g.25575.CDS.938, g.25575.CDS.5038, g.25575.CDS.5985, g.25575.CDS.194, g.25575.CDS.372, g.25575.CDS.1018, g.25575.CDS.1302, g.25575.CDS.2960, g.25575.CDS.2424, g.25575.CDS.1100, g.25575.CDS.1127, g.25575.CDS.4375, g.25575.CDS.3662, g.25575.CDS.2519, g.25575.CDS.2817, g.25575.CDS.5517, g.25575.CDS.217, g.25575.CDS.1205, g.25575.CDS.1220, g.25575.CDS.5085, g.25575.CDS.4742, g.25575.CDS.794